Glycine, serine, alanine, and threonine metabolism in Escherichia coli O104 H4 str TY 2482
Subsystem of AGORA2 Escherichia coli O104 H4 str TY 2482, a genome-scale metabolic model of Escherichia coli O104 H4 str TY 2482, version 2.01. It holds 21 reactions and 27 genes.

- ammonioacetone + H2O + O2 => Hydrogen peroxide + methylglyoxal + Ammonium in the cytosol. Aminoacetone:Oxygen Oxidoreductase (Deaminating) (Flavin-Containing) (EC 1.4.3.21, 1.4.3.4, 1.4.3.6), encoded by ECTY_RS0108300.
- L-aspartate + ATP => 4-Phospho-L-aspartate + ADP in the cytosol. aspartate kinase, irreversible, encoded by 1038844.18.3472.peg or 1038844.18.3552.peg or 1038844.18.4028.peg.
- L-Aspartate 4-semialdehyde + NADP+ + phosphate <=> 4-Phospho-L-aspartate + H+ + NADPH in the cytosol. aspartate-semialdehyde dehydrogenase (EC 1.2.1.11), encoded by 1038844.18.1604_2.peg or 1038844.18.2843_2.peg.
- Choline + NAD+ => betaine aldehyde + H+ + NADH in the cytosol. choline dehydrogenase (EC 1.1.1.-, 1.1.1.1), encoded by ECTY_RS0124840.
- betaine aldehyde + H2O + NAD+ => glycine betaine + 2 H+ + NADH in the cytosol. betaine-aldehyde dehydrogenase (EC 1.2.1.8), encoded by ECTY_RS0124835.
- betaine aldehyde + H2O + NADP+ => glycine betaine + 2 H+ + NADPH in the cytosol. betaine-aldehyde dehydrogenase (EC 1.2.1.8), encoded by ECTY_RS0124835.
- L-homoserine + NAD+ <=> L-Aspartate 4-semialdehyde + H+ + NADH in the cytosol. homoserine dehydrogenase (NADH) (EC 1.1.1.3), encoded by 1038844.18.3472_1.peg or 1038844.18.4028_1.peg.
- L-homoserine + NADP+ <=> L-Aspartate 4-semialdehyde + H+ + NADPH in the cytosol. homoserine dehydrogenase (NADPH) (EC 1.1.1.3), encoded by 1038844.18.3472.peg or 1038844.18.4028.peg.
- ATP + L-homoserine => ADP + H+ + O-phosphonato-L-homoserine(2-) in the cytosol. homoserine kinase (EC 2.7.1.39), encoded by 1038844.18.4029_6.peg.
- H2O + O-phosphonato-L-homoserine(2-) => phosphate + L-threonine in the cytosol. Threonine Synthase (EC 4.2.3.1), encoded by 1038844.18.4030.peg.
- L-threonine => Acetaldehyde + Glycine in the cytosol. Threonine aldolase, encoded by 1038844.18.4968.peg.
- Glycine + H+ + Lipoylprotein => S-Aminomethyldihydrolipoylprotein + CO2 in the cytosol. glycine-cleavage complex (EC 1.4.4.2), encoded by ECTY_RS0103940.
- S-Aminomethyldihydrolipoylprotein + 5,6,7,8-Tetrahydrofolate => Dihydrolipolprotein + 5,10-Methylenetetrahydrofolate + Ammonium in the cytosol. glycine cleavage complex (EC 2.1.2.10), encoded by ECTY_RS0103950 and ECTY_RS0103945.
- Dihydrolipolprotein + NAD+ => H+ + Lipoylprotein + NADH in the cytosol. glycine-cleavage complex (EC 1.8.1.4), encoded by ECTY_RS0125885 or (ECTY_RS0103940 and ECTY_RS0103945) or (unknown gene and ECTY_RS0103945 and unknown gene).
- L-serine + 5,6,7,8-Tetrahydrofolate <=> Glycine + H2O + 5,10-Methylenetetrahydrofolate in the cytosol. Glycine Hydroxymethyltransferase, Reversible (EC 2.1.2.1), encoded by 1038844.18.1858.peg.
- Acetyl-CoA + Glycine <=> L-2-amino-3-oxobutanoic acid + CoA in the cytosol. glycine C-acetyltransferase (EC 2.3.1.29), encoded by 1038844.18.2400_5.peg or 1038844.18.3084_4.peg.
- NAD+ + L-threonine => L-2-amino-3-oxobutanoic acid + H+ + NADH in the cytosol. L-threonine dehydrogenase (EC 1.1.1.103), encoded by 1038844.18.3083.peg.
- L-threonine => 2-Oxobutanoate + Ammonium in the cytosol. L-Threonine Deaminase (EC 4.3.1.19), encoded by 1038844.18.2540_2.peg or 1038844.18.3298_3.peg.
- 3-phosphonatooxypyruvate(3-) + L-glutamate => 2-Oxoglutarate + O-Phospho-L-serine in the cytosol. Phosphoserine Transaminase (EC 2.6.1.52), encoded by 1038844.18.5006_2.peg.
- H2O + O-Phospho-L-serine => phosphate + L-serine in the cytosol. Phosphoserine Phosphatase (L-Serine) (EC 3.1.3.3), encoded by 1038844.18.1867_6.peg or 1038844.18.4011_4.peg.
- D-serine => Ammonium + Pyruvate in the cytosol. d_Serine deaminase (EC 4.3.1.18), encoded by ECTY_RS0121990.